# Aminobenzoate degradation - Enterobacter sp. N18-03635
KEGG pathway enb00627
Organism: Enterobacter sp. N18-03635 (Prokaryotes > Bacteria > Enterobacteria > Enterobacter)
The steps and any description are KEGG's general ones. This genome's genes are matched to them by orthology.
Class: Metabolism > Xenobiotics biodegradation and metabolism

[Reactions]
Benzoyl phosphate => Benzoate. Benzoyl phosphate + H2O <=> Benzoate + Orthophosphate (R01421, EC 3.6.1.7). Catalysed by acylphosphatase: ELK40_08265.
4-Hydroxyphenylglyoxylate => 4-Hydroxybenzaldehyde. 4-Hydroxyphenylglyoxylate <=> 4-Hydroxybenzaldehyde + CO2 (R02672, EC 4.1.1.7). Catalysed by benzoylformate decarboxylase: ELK40_06305.
alpha-Oxo-benzeneacetic acid => Benzaldehyde. alpha-Oxo-benzeneacetic acid <=> Benzaldehyde + CO2 (R01764, EC 4.1.1.7). Catalysed by benzoylformate decarboxylase: ELK40_06305.
Phenol => 4-Hydroxybenzoate. 4-Hydroxybenzoate <=> Phenol + CO2 (R01238, EC 4.1.1.61). Catalysed by vanillate/4-hydroxybenzoate decarboxylase subunit C: ELK40_18200; flavin prenyltransferase: ELK40_16010, ELK40_18205; vanillate/4-hydroxybenzoate decarboxylase subunit D: ELK40_18195.
Crotonoyl-CoA => (S)-3-Hydroxybutanoyl-CoA. (S)-3-Hydroxybutanoyl-CoA <=> Crotonoyl-CoA + H2O (R03026, EC 4.2.1.17). Catalysed by enoyl-CoA hydratase: ELK40_10655.
Gallate => 1,2,3-Trihydroxybenzene. Gallate <=> 1,2,3-Trihydroxybenzene + CO2 (R03247, EC 4.1.1.59). Catalysed by gallate decarboxylase subunit C: ELK40_11595.

[Compounds on the reference map, across all species]
Catechol; Anthranilate; Phenol; 4-Hydroxybenzoate; Benzoate; 2,3-Dihydroxybenzoate; 3,4-Dihydroxybenzoate; Benzaldehyde; Aniline; p-Benzoquinone; Benzoyl-CoA; Hydroquinone; 4-Aminobenzoate; 3-Hydroxyanthranilate; 4-Hydroxybenzaldehyde; 4-Hydroxy-3-methoxy-benzaldehyde; 4-Nitrophenol; Crotonoyl-CoA; 1,2,3-Trihydroxybenzene; (S)-3-Hydroxybutanoyl-CoA; Gallate; o-Methoxyphenol; (R)-Mandelate; (S)-Mandelate; 2-Aminophenol; alpha-Oxo-benzeneacetic acid; Phloroglucinol; 2-Maleylacetate; 4-Nitrocatechol; Anthraniloyl-CoA; 4-Hydroxyaniline; Hydroxylaminobenzene; Phenolic phosphate; Benzene-1,2,4-triol; 4-Hydroxybenzoyl-CoA; (S)-4-Hydroxymandelate; 4-Nitrophenyl phosphate; 4-Hydroxyphenylglyoxylate; 2-Pyrone-4,6-dicarboxylate; 2-Aminomuconate semialdehyde; (1E)-4-Oxobut-1-ene-1,2,4-tricarboxylate; 4-Carboxy-2-hydroxymuconate semialdehyde; 2-Amino-5-oxocyclohex-1-enecarbonyl-CoA; 3-O-Methylgallate; Benzoyl phosphate; Vanillyl alcohol; 4-Aminobenzenesulfonate; Terephthalate; Parathion; Aminoparathion; Paraoxon; Diethylthiophosphoric acid; Diethylphosphoric acid; Vanillate; 4-Carboxy-4'-sulfoazobenzene; 4-Sulfocatechol; 3-Sulfomuconate; 4-Sulfolactone; Dihydrophloroglucinol; Nitrobenzene; Nitrosobenzene; 2-Hydroxy-1,4-benzoquinone; (R)-Mandelamide; 1,4-Cyclohexanedione; Benzonitrile; Benzamide; Syringic acid; 3-Nitrophenol; 3-Hydroxyaminophenol; Aminohydroquinone; Phenylboronic acid; o-Nitrobenzoate; o-Hydroxylaminobenzoate; Cyclopropanecarboxylate; Cyclopropanecarboxyl-CoA; 3-Hydroxy-5-oxohexanoate; 3-Hydroxy-5-oxohexanoyl-CoA; Thiobenzamide; Thiobenzamide S-oxide; Thiobenzamide S,S-dioxide; 5-Carboxyvanillic acid; 4-Carboxy-2-hydroxy-6-methoxy-6-oxohexa-2,4-dienoate; 5,5'-Dehydrodivanillate; 2,2',3-Trihydroxy-3'-methoxy-5,5'-dicarboxybiphenyl; 4-[2-(5-Carboxy-2-hydroxy-3-methoxyphenyl)-2-oxoethylidene]-2-hydroxy-2-pentenedioate; 4-Aminocatechol

[Related pathways]
Benzoate degradation; Tryptophan metabolism
